A KEGG organism pathway
Organism: Eumetopias jubatus (Steller sea lion) (Eukaryotes > Animals > Mammals > Carnivora)
The steps and any description are KEGG's general ones. This genome's genes are matched to them by orthology.

## Reaction sequence 1
Step 1: beta-D-Glucose 6-phosphate => D-Glucono-1,5-lactone 6-phosphate. beta-D-Glucose 6-phosphate + NADP+ <=> D-Glucono-1,5-lactone 6-phosphate + NADPH + H+ (R02736, EC 1.1.1.363, 1.1.1.49). Catalysed by glucose-6-phosphate 1-dehydrogenase: 114203605, 114203606; hexose-6-phosphate dehydrogenase: H6PD (114213401). Alternatively: beta-D-Glucose 6-phosphate + NAD+ <=> D-Glucono-1,5-lactone 6-phosphate + NADH + H+ (R10907, EC 1.1.1.363). Catalysed by glucose-6-phosphate 1-dehydrogenase: 114203605, 114203606.
Step 2: D-Glucono-1,5-lactone 6-phosphate => 6-Phospho-D-gluconate. D-Glucono-1,5-lactone 6-phosphate + H2O <=> 6-Phospho-D-gluconate (R02035, EC 3.1.1.31). Catalysed by 6-phosphogluconolactonase: PGLS (114196390); hexose-6-phosphate dehydrogenase: H6PD.
Step 3: 6-Phospho-D-gluconate => D-Ribulose 5-phosphate. 6-Phospho-D-gluconate + NADP+ <=> D-Ribulose 5-phosphate + CO2 + NADPH + H+ (R01528, EC 1.1.1.44). Catalysed by 6-phosphogluconate dehydrogenase: PGD (114213133). Alternatively: 6-Phospho-D-gluconate + NAD+ <=> D-Ribulose 5-phosphate + CO2 + NADH + H+ (R10221, EC 1.1.1.343). Catalysed by 6-phosphogluconate dehydrogenase: PGD.
Step 4: D-Ribulose 5-phosphate <=> D-Xylulose 5-phosphate (R01529, EC 5.1.3.1). Catalysed by ribulose-phosphate 3-epimerase: RPE (114215990).
Step 5: From the product of step 3: D-Ribulose 5-phosphate <=> D-Ribose 5-phosphate. D-Ribose 5-phosphate <=> D-Ribulose 5-phosphate (R01056, EC 5.3.1.6). Catalysed by ribose 5-phosphate isomerase A: RPIA (114223510).
Step 6: D-Ribose 5-phosphate + D-Xylulose 5-phosphate <=> Sedoheptulose 7-phosphate + D-Glyceraldehyde 3-phosphate. Sedoheptulose 7-phosphate + D-Glyceraldehyde 3-phosphate <=> D-Ribose 5-phosphate + D-Xylulose 5-phosphate (R01641, EC 2.2.1.1). Catalysed by transketolase: TKTL1 (114201611), TKTL2 (114210199), TKT (114225077).
Step 7: Sedoheptulose 7-phosphate + D-Glyceraldehyde 3-phosphate <=> D-Erythrose 4-phosphate + D-Fructose 6-phosphate (R08575, EC 2.2.1.2). Catalysed by transaldolase: TALDO1 (114201514).
Step 8: D-Erythrose 4-phosphate + D-Xylulose 5-phosphate <=> D-Fructose 6-phosphate + D-Glyceraldehyde 3-phosphate. D-Fructose 6-phosphate + D-Glyceraldehyde 3-phosphate <=> D-Erythrose 4-phosphate + D-Xylulose 5-phosphate (R01067, EC 2.2.1.1). Catalysed by transketolase: TKTL1, TKTL2, TKT.
Step 9: D-Fructose 6-phosphate <=> alpha-D-Glucose 6-phosphate. alpha-D-Glucose 6-phosphate <=> D-Fructose 6-phosphate (R13199, EC 5.3.1.9). Catalysed by glucose-6-phosphate isomerase: GPI (114224342).
Step 10: alpha-D-Glucose 6-phosphate <=> beta-D-Glucose 6-phosphate (R02739, EC 5.3.1.9). Catalysed by glucose-6-phosphate isomerase: GPI.

## Reaction sequence 2
Step 1: alpha-D-Glucose => alpha-D-Glucose 6-phosphate. ATP + alpha-D-Glucose <=> ADP + alpha-D-Glucose 6-phosphate (R01786, EC 2.7.1.1, 2.7.1.2). Catalysed by hexokinase: HK3 (114208634), HK1 (114214114), HKDC1 (114214160), HK2 (114218963); glucokinase: GCK (114202278). Alternatively: alpha-D-Glucose + ADP <=> alpha-D-Glucose 6-phosphate + AMP (R09085, EC 2.7.1.147). Catalysed by ADP-dependent glucokinase: ADPGK (114206550).
Step 2: alpha-D-Glucose 6-phosphate <=> D-Fructose 6-phosphate. Reaction R13199 (GPI), as in step 9 of reaction sequence 1.
Step 3: D-Fructose 6-phosphate => D-Fructose 1,6-bisphosphate. ATP + D-Fructose 6-phosphate <=> ADP + D-Fructose 1,6-bisphosphate (R00756, EC 2.7.1.11). Catalysed by 6-phosphofructokinase 1: PFKP (114217731), PFKM (114224062), PFKL (114226395).
Step 4: D-Fructose 1,6-bisphosphate <=> Glycerone phosphate + D-Glyceraldehyde 3-phosphate (R01068, EC 4.1.2.13). Catalysed by fructose-bisphosphate aldolase, class I: ALDOB (114213461), ALDOC (114213838), ALDOA (114214377).
Step 5: Glycerone phosphate <=> D-Glyceraldehyde 3-phosphate. D-Glyceraldehyde 3-phosphate <=> Glycerone phosphate (R01015, EC 5.3.1.1). Catalysed by triosephosphate isomerase (TIM): TPI1 (114222464).
Step 6: D-Glyceraldehyde 3-phosphate <=> 3-Phospho-D-glyceroyl phosphate. D-Glyceraldehyde 3-phosphate + Orthophosphate + NAD+ <=> 3-Phospho-D-glyceroyl phosphate + NADH + H+ (R01061, EC 1.2.1.12). Catalysed by glyceraldehyde 3-phosphate dehydrogenase (phosphorylating): 114196973, 114200504, 114201599, 114207154, 114207551, 114207606, 114208223, 114208903, 114211756, 114212781, 114213256, 114215339, 114215341, 114215860, 114215879, 114218440, 114222327, GAPDH (114222500), 114223666, 114223682, 114223835, 114224679.
Step 7: 3-Phospho-D-glyceroyl phosphate <=> 3-Phospho-D-glycerate. ATP + 3-Phospho-D-glycerate <=> ADP + 3-Phospho-D-glyceroyl phosphate (R01512, EC 2.7.2.3). Catalysed by phosphoglycerate kinase: 114199782, PGK2 (114204563), PGK1 (114207477).
Step 8: 3-Phospho-D-glycerate <=> 2-Phospho-D-glycerate. 2-Phospho-D-glycerate <=> 3-Phospho-D-glycerate (R01518, EC 5.4.2.11). Catalysed by 2,3-bisphosphoglycerate-dependent phosphoglycerate mutase: PGAM2 (114202270), PGAM1 (114205296).
Step 9: 2-Phospho-D-glycerate <=> Phosphoenolpyruvate. 2-Phospho-D-glycerate <=> Phosphoenolpyruvate + H2O (R00658, EC 4.2.1.11). Catalysed by enolase 1/2/3: ENO1 (114213179), ENO2 (114222590), ENO3 (114225258); enolase 4: ENO4 (114223061).
Step 10: Phosphoenolpyruvate => Pyruvate. ATP + Pyruvate <=> ADP + Phosphoenolpyruvate (R00200, EC 2.7.1.40). Catalysed by pyruvate kinase: PKM (114206544); pyruvate kinase isozymes R/L: PKLR (114198647).

## Reaction sequence 3
Step 1: Acetyl-CoA + Oxaloacetate <=> Citrate. Citrate + CoA <=> Acetyl-CoA + H2O + Oxaloacetate (R00351, EC 2.3.3.1). Catalysed by citrate synthase: CS (114214865).
Step 2: Citrate => Isocitrate. Citrate <=> cis-Aconitate + H2O (R01325, EC 4.2.1.3). Catalysed by aconitate hydratase: ACO1 (114218168), ACO2 (114218348). Then: Isocitrate <=> cis-Aconitate + H2O (R01900, EC 4.2.1.3). Catalysed by aconitate hydratase: ACO1, ACO2. Alternatively: Citrate <=> Isocitrate (R01324, EC 4.2.1.3). Catalysed by aconitate hydratase: ACO1, ACO2.
Step 3: Isocitrate => 2-Oxoglutarate. Isocitrate + NADP+ <=> Oxalosuccinate + NADPH + H+ (R01899, EC 1.1.1.42). Catalysed by isocitrate dehydrogenase: IDH1 (114215995), IDH2 (114223260). Then: Oxalosuccinate <=> 2-Oxoglutarate + CO2 (R00268, EC 1.1.1.42). Catalysed by isocitrate dehydrogenase: IDH1, IDH2. Alternatively: Isocitrate + NADP+ <=> 2-Oxoglutarate + CO2 + NADPH + H+ (R00267, EC 1.1.1.42). Catalysed by isocitrate dehydrogenase: IDH1, IDH2. Alternatively: Isocitrate + NAD+ <=> 2-Oxoglutarate + CO2 + NADH + H+ (R00709, EC 1.1.1.41). Catalysed by isocitrate dehydrogenase (NAD+): IDH3A (114201256), IDH3G (114201607), 114220021, IDH3B (114220675).
Step 4: 2-Oxoglutarate + Enzyme N6-(lipoyl)lysine => [Dihydrolipoyllysine-residue succinyltransferase] S-succinyldihydrolipoyllysine. 2-Oxoglutarate + Thiamin diphosphate <=> 3-Carboxy-1-hydroxypropyl-ThPP + CO2 (R00621, EC 1.2.4.2). Catalysed by 2-oxoglutarate dehydrogenase E1 component: OGDH (114202279), OGDHL (114205382). Then: 3-Carboxy-1-hydroxypropyl-ThPP + Enzyme N6-(lipoyl)lysine <=> [Dihydrolipoyllysine-residue succinyltransferase] S-succinyldihydrolipoyllysine + Thiamin diphosphate (R03316, EC 1.2.4.2). Catalysed by 2-oxoglutarate dehydrogenase E1 component: OGDH, OGDHL. Alternatively: 2-Oxoglutarate + Enzyme N6-(lipoyl)lysine <=> [Dihydrolipoyllysine-residue succinyltransferase] S-succinyldihydrolipoyllysine + CO2 (R01700, EC 1.2.4.2). Catalysed by 2-oxoglutarate dehydrogenase E1 component: OGDH, OGDHL.
Step 5: [Dihydrolipoyllysine-residue succinyltransferase] S-succinyldihydrolipoyllysine => Succinyl-CoA + Enzyme N6-(dihydrolipoyl)lysine. Succinyl-CoA + Enzyme N6-(dihydrolipoyl)lysine <=> CoA + [Dihydrolipoyllysine-residue succinyltransferase] S-succinyldihydrolipoyllysine (R02570, EC 2.3.1.61). Catalysed by 2-oxoglutarate dehydrogenase E2 component (dihydrolipoamide succinyltransferase): DLST (114201521).
Step 6: Enzyme N6-(dihydrolipoyl)lysine => Enzyme N6-(lipoyl)lysine. Enzyme N6-(dihydrolipoyl)lysine + NAD+ <=> Enzyme N6-(lipoyl)lysine + NADH + H+ (R07618, EC 1.8.1.4). Catalysed by dihydrolipoyl dehydrogenase: DLD (114201700).
Step 7: Succinyl-CoA <=> Succinate. GTP + Succinate + CoA <=> GDP + Orthophosphate + Succinyl-CoA (R00432, EC 6.2.1.4). Catalysed by succinyl-CoA synthetase alpha subunit: SUCLG1 (114223433); succinyl-CoA synthetase beta subunit: SUCLA2 (114211683), SUCLG2 (114214603). Alternatively: ITP + Succinate + CoA <=> IDP + Orthophosphate + Succinyl-CoA (R00727, EC 6.2.1.4). Catalysed by succinyl-CoA synthetase alpha subunit: SUCLG1; succinyl-CoA synthetase beta subunit: SUCLA2, SUCLG2.
Step 8: Succinate <=> Fumarate. Quinone + Succinate <=> Hydroquinone + Fumarate (R02164, EC 1.3.5.1). Catalysed by succinate dehydrogenase (ubiquinone) flavoprotein subunit: SDHA (114198554); succinate dehydrogenase (ubiquinone) iron-sulfur subunit: SDHB (114213172); succinate dehydrogenase (ubiquinone) cytochrome b560 subunit: SDHC (114199177), 114221094; succinate dehydrogenase (ubiquinone) membrane anchor subunit: SDHD (114211322).
Step 9: Fumarate <=> (S)-Malate. (S)-Malate <=> Fumarate + H2O (R01082, EC 4.2.1.2). Catalysed by fumarate hydratase, class II: FH (114215677).
Step 10: (S)-Malate <=> Oxaloacetate. (S)-Malate + NAD+ <=> Oxaloacetate + NADH + H+ (R00342, EC 1.1.1.37). Catalysed by malate dehydrogenase: MDH1 (114198302); malate dehydrogenase: 114199971, 114210027, 114211982, MDH2 (114214464).

## Reaction sequence 4
Step 1: Glycine + Lipoylprotein <=> [Protein]-S8-aminomethyldihydrolipoyllysine + CO2 (R03425, EC 1.4.4.2). Catalysed by glycine cleavage system P protein (glycine dehydrogenase): GLDC (114212435).
Step 2: [Protein]-S8-aminomethyldihydrolipoyllysine + Tetrahydrofolate <=> Dihydrolipoylprotein + 5,10-Methylenetetrahydrofolate + Ammonia (R04125, EC 2.1.2.10). Catalysed by glycine cleavage system T protein (aminomethyltransferase): AMT (114225105).
Step 3: Dihydrolipoylprotein => Lipoylprotein. Dihydrolipoylprotein + NAD+ <=> Lipoylprotein + NADH + H+ (R03815, EC 1.8.1.4). Catalysed by dihydrolipoyl dehydrogenase: DLD.
Step 4: From the substrate of step 2: Glycine + Tetrahydrofolate => Ammonia + 5,10-Methylenetetrahydrofolate. Glycine + Tetrahydrofolate + NAD+ <=> 5,10-Methylenetetrahydrofolate + Ammonia + CO2 + NADH + H+ (R01221, EC 1.4.1.27). Catalysed by glycine cleavage system P protein (glycine dehydrogenase): GLDC; dihydrolipoyl dehydrogenase: DLD; glycine cleavage system T protein (aminomethyltransferase): AMT; glycine cleavage system H protein: 114197863, GCSH (114201259), 114203057, 114203058, 114208552, 114209064, 114214630, 114216557, 114219993.

## Reaction sequence 5
Step 1: 3-Phospho-D-glycerate => 3-Phosphonooxypyruvate. 3-Phospho-D-glycerate + NAD+ <=> 3-Phosphonooxypyruvate + NADH + H+ (R01513, EC 1.1.1.95). Catalysed by D-3-phosphoglycerate dehydrogenase / 2-oxoglutarate reductase: PHGDH (114208048).
Step 2: 3-Phosphonooxypyruvate => O-Phospho-L-serine. O-Phospho-L-serine + 2-Oxoglutarate <=> 3-Phosphonooxypyruvate + L-Glutamate (R04173, EC 2.6.1.52). Catalysed by phosphoserine aminotransferase: PSAT1 (114198734).
Step 3: O-Phospho-L-serine => L-Serine. O-Phospho-L-serine + H2O <=> L-Serine + Orthophosphate (R00582, EC 3.1.3.3). Catalysed by phosphoserine phosphatase: PSPH (114214305).

## Reaction sequence 6
Step 1: Propanoyl-CoA => (S)-Methylmalonyl-CoA. ATP + Propanoyl-CoA + HCO3- <=> ADP + Orthophosphate + (S)-Methylmalonyl-CoA (R01859, EC 6.4.1.3). Catalysed by propionyl-CoA carboxylase alpha subunit: PCCA (114215829); propionyl-CoA carboxylase beta subunit: PCCB (114205676).
Step 2: (S)-Methylmalonyl-CoA => (R)-Methylmalonyl-CoA. (R)-Methylmalonyl-CoA <=> (S)-Methylmalonyl-CoA (R02765, EC 5.1.99.1). Catalysed by methylmalonyl-CoA/ethylmalonyl-CoA epimerase: MCEE (114223846).
Step 3: (R)-Methylmalonyl-CoA <=> Succinyl-CoA (R00833, EC 5.4.99.2). Catalysed by methylmalonyl-CoA mutase: MMUT (114204540).

## Reaction sequence 7 (genes listed for only part of it)
Step 1: CO2 + D-Ribulose 1,5-bisphosphate => 3-Phospho-D-glycerate. Reaction R00024. No gene is listed for this step.
Step 2: 3-Phospho-D-glycerate <=> 3-Phospho-D-glyceroyl phosphate. Reaction R01512 (114199782, PGK2, PGK1), as in step 7 of reaction sequence 2.
Step 3: 3-Phospho-D-glyceroyl phosphate <=> D-Glyceraldehyde 3-phosphate. Reaction R01061 (114196973, 114200504, 114201599, 114207154, 114207551, 114207606, 114208223, 114208903, 114211756, 114212781, 114213256, 114215339, 114215341, 114215860, 114215879, 114218440, 114222327, GAPDH, 114223666, 114223682, 114223835, 114224679), as in step 6 of reaction sequence 2.
Step 4: D-Glyceraldehyde 3-phosphate <=> Glycerone phosphate. Reaction R01015 (TPI1), as in step 5 of reaction sequence 2.
Step 5: D-Glyceraldehyde 3-phosphate + Glycerone phosphate <=> D-Fructose 1,6-bisphosphate. Reaction R01068 (ALDOB, ALDOC, ALDOA), as in step 4 of reaction sequence 2.
Step 6: D-Fructose 1,6-bisphosphate => D-Fructose 6-phosphate. D-Fructose 1,6-bisphosphate + H2O <=> D-Fructose 6-phosphate + Orthophosphate (R00762, EC 3.1.3.11). Catalysed by fructose-1,6-bisphosphatase I: FBP1 (114223354), FBP2 (114223384).
Step 7: D-Fructose 6-phosphate + D-Glyceraldehyde 3-phosphate <=> D-Erythrose 4-phosphate + D-Xylulose 5-phosphate. Reaction R01067 (TKTL1, TKTL2, TKT), as in step 8 of reaction sequence 1.
Step 8: D-Erythrose 4-phosphate + Glycerone phosphate => Sedoheptulose 1,7-bisphosphate. Sedoheptulose 1,7-bisphosphate <=> Glycerone phosphate + D-Erythrose 4-phosphate (R01829, EC 4.1.2.13). Catalysed by fructose-bisphosphate aldolase, class I: ALDOB, ALDOC, ALDOA.
Step 9: From the product of step 7: D-Erythrose 4-phosphate + D-Fructose 6-phosphate <=> Sedoheptulose 7-phosphate + D-Glyceraldehyde 3-phosphate. Reaction R08575 (TALDO1), as in step 7 of reaction sequence 1.
Step 10: From the product of step 8: Sedoheptulose 1,7-bisphosphate => Sedoheptulose 7-phosphate. Reaction R01845. No gene is listed for this step.
Step 11: Sedoheptulose 7-phosphate + D-Glyceraldehyde 3-phosphate <=> D-Ribose 5-phosphate + D-Xylulose 5-phosphate. Reaction R01641 (TKTL1, TKTL2, TKT), as in step 6 of reaction sequence 1.
Step 12: D-Ribose 5-phosphate <=> D-Ribulose 5-phosphate. Reaction R01056 (RPIA), as in step 5 of reaction sequence 1.
Step 13: From the product of step 11: D-Xylulose 5-phosphate <=> D-Ribulose 5-phosphate. Reaction R01529 (RPE), as in step 4 of reaction sequence 1.
Step 14: D-Ribulose 5-phosphate => D-Ribulose 1,5-bisphosphate. Reaction R01523. No gene is listed for this step.

## Reaction sequence 8 (genes listed for only part of it)
Step 1: D-Ribulose 1,5-bisphosphate => 2-Phosphoglycolate + 3-Phospho-D-glycerate. Reaction R03140. No gene is listed for this step.
Step 2: 2-Phosphoglycolate => Glycolate. 2-Phosphoglycolate + H2O <=> Glycolate + Orthophosphate (R01334, EC 3.1.3.18). Catalysed by phosphoglycolate phosphatase: PGP (114215726).
Step 3: Glycolate + Oxygen <=> Glyoxylate + Hydrogen peroxide (R00475, EC 1.1.3.15). Catalysed by (S)-2-hydroxy-acid oxidase: HAO2 (114208118), HAO1 (114216435).
Step 4: Hydrogen peroxide => Oxygen. 2 Hydrogen peroxide <=> Oxygen + 2 H2O (R00009, EC 1.11.1.6). Catalysed by catalase: CAT (114196902).
Step 5: From the product of step 3: Glyoxylate + L-Glutamate => 2-Oxoglutarate + Glycine. Glycine + 2-Oxoglutarate <=> Glyoxylate + L-Glutamate (R00372, EC 2.6.1.44). Catalysed by alanine-glyoxylate transaminase / (R)-3-amino-2-methylpropionate-pyruvate transaminase: AGXT2 (114204858); alanine-glyoxylate transaminase / serine-glyoxylate transaminase / serine-pyruvate transaminase: AGXT (114210876).
Alternative to step 5: Glyoxylate => Glycine. L-Alanine + Glyoxylate <=> Pyruvate + Glycine (R00369, EC 2.6.1.44). Catalysed by alanine-glyoxylate transaminase / (R)-3-amino-2-methylpropionate-pyruvate transaminase: AGXT2; alanine-glyoxylate transaminase / serine-glyoxylate transaminase / serine-pyruvate transaminase: AGXT.
Step 6: Glycine => L-Serine. 5,10-Methylenetetrahydrofolate + Glycine + H2O <=> Tetrahydrofolate + L-Serine (R00945, EC 2.1.2.1). Catalysed by glycine hydroxymethyltransferase: SHMT1 (114198195), SHMT2 (114215070).
Step 7: L-Serine + Glyoxylate <=> Hydroxypyruvate + Glycine (R00588, EC 2.6.1.45). Catalysed by alanine-glyoxylate transaminase / serine-glyoxylate transaminase / serine-pyruvate transaminase: AGXT.
Step 8: Hydroxypyruvate => D-Glycerate. Reaction R01388 or R01392. No gene is listed for this step.
Step 9: D-Glycerate => 3-Phospho-D-glycerate. Reaction R01514. No gene is listed for this step.
Step 10: From the product of step 7: Glycine => Ammonia. Reaction R01221 (GLDC, DLD, AMT, 114197863, GCSH, 114203057, 114203058, 114208552, 114209064, 114214630, 114216557, 114219993), as in step 4 of reaction sequence 4.

## Reaction sequence 9 (genes listed for only part of it)
Step 1: Propanoyl-CoA => Propenoyl-CoA. Electron-transferring flavoprotein + Propanoyl-CoA <=> Reduced electron-transferring flavoprotein + Propenoyl-CoA (R04432, EC 1.3.8.1). Catalysed by butyryl-CoA dehydrogenase: ACADS (114219174). Alternatively: Propanoyl-CoA + Oxygen <=> Propenoyl-CoA + Hydrogen peroxide (R12356, EC 1.3.3.6). Catalysed by acyl-CoA oxidase: ACOX3 (114197905), ACOX1 (114216211).
Step 2: Propenoyl-CoA => 3-Hydroxypropionyl-CoA. 3-Hydroxypropionyl-CoA <=> Propenoyl-CoA + H2O (R03045, EC 4.2.1.17). Catalysed by enoyl-CoA hydratase: ECHS1 (114221837).
Step 3: 3-Hydroxypropionyl-CoA => 3-Hydroxypropanoate. 3-Hydroxypropanoate + CoA <=> 3-Hydroxypropionyl-CoA + H2O (R03158, EC 3.1.2.4). Catalysed by 3-hydroxyisobutyryl-CoA hydrolase: HIBCH (114223587).
Step 4: 3-Hydroxypropanoate => 3-Oxopropanoate. Reaction R01608. No gene is listed for this step.
Step 5: 3-Oxopropanoate => Acetyl-CoA. 3-Oxopropanoate + CoA + NAD+ <=> Acetyl-CoA + CO2 + NADH + H+ (R00705, EC 1.2.1.18, 1.2.1.27). Catalysed by malonate-semialdehyde dehydrogenase (acetylating) / methylmalonate-semialdehyde dehydrogenase: ALDH6A1 (114206707). Alternatively: 3-Oxopropanoate + CoA + NADP+ <=> Acetyl-CoA + CO2 + NADPH + H+ (R00706, EC 1.2.1.18). Catalysed by malonate-semialdehyde dehydrogenase (acetylating) / methylmalonate-semialdehyde dehydrogenase: ALDH6A1.

## Reaction sequence 10 (genes listed for only part of it)
Step 1: Phosphoenolpyruvate => Oxaloacetate. Reaction R00345. No gene is listed for this step.
Step 2: Oxaloacetate <=> L-Aspartate. L-Aspartate + 2-Oxoglutarate <=> Oxaloacetate + L-Glutamate (R00355, EC 2.6.1.1). Catalysed by aspartate aminotransferase, cytoplasmic: GOT1L1 (114202232), GOT1 (114205315); aspartate aminotransferase, mitochondrial: GOT2 (114202043).
Step 3: L-Aspartate <=> Oxaloacetate. Reaction R00355 (GOT1L1, GOT1, GOT2), as in step 2 of reaction sequence 10.
Step 4: Oxaloacetate <=> (S)-Malate. Reaction R00342 (MDH1, 114199971, 114210027, 114211982, MDH2), as in step 10 of reaction sequence 3.
Step 5: (S)-Malate <=> Pyruvate. (S)-Malate + NAD+ <=> Pyruvate + CO2 + NADH + H+ (R00214, EC 1.1.1.38). Catalysed by malate dehydrogenase (oxaloacetate-decarboxylating): ME2 (114205106).
Step 6: Pyruvate <=> L-Alanine. L-Alanine + 2-Oxoglutarate <=> Pyruvate + L-Glutamate (R00258, EC 2.6.1.2). Catalysed by alanine transaminase: GPT2 (114199373), GPT (114201106).
Step 7: L-Alanine <=> Pyruvate. Reaction R00258 (GPT2, GPT), as in step 6 of reaction sequence 10.
Step 8: Pyruvate => Phosphoenolpyruvate. Reaction R00206. No gene is listed for this step.

## Further reactions
Crotonoyl-CoA <=> (S)-3-Hydroxybutanoyl-CoA. (S)-3-Hydroxybutanoyl-CoA <=> Crotonoyl-CoA + H2O (R03026, EC 4.2.1.17). Catalysed by enoyl-CoA hydratase: ECHS1.
Acetoacetyl-CoA <=> Acetyl-CoA. 2 Acetyl-CoA <=> CoA + Acetoacetyl-CoA (R00238, EC 2.3.1.9). Catalysed by acetyl-CoA C-acetyltransferase: ACAT2 (114209259), ACAT1 (114211295).
(2S)-Ethylmalonyl-CoA <=> (2R)-Ethylmalonyl-CoA (R09979, EC 5.1.99.1). Catalysed by methylmalonyl-CoA/ethylmalonyl-CoA epimerase: MCEE.
Pyruvate => Oxaloacetate. ATP + Pyruvate + HCO3- <=> ADP + Orthophosphate + Oxaloacetate (R00344, EC 6.4.1.1). Catalysed by pyruvate carboxylase: PC (114220319).
D-Glycerate => 2-Phospho-D-glycerate. D-Glycerate + ATP <=> 2-Phospho-D-glycerate + ADP (R08572, EC 2.7.1.165). Catalysed by glycerate 2-kinase: GLYCTK (114225115).
Acetate => Acetyl-CoA. ATP + Acetate + CoA <=> AMP + Diphosphate + Acetyl-CoA (R00235, EC 6.2.1.1). Catalysed by acetyl-CoA synthetase: ACSS2 (114220615), ACSS1 (114224502).
Glycerone => Glycerone phosphate. ATP + Glycerone <=> ADP + Glycerone phosphate (R01011, EC 2.7.1.29). Catalysed by triose/dihydroxyacetone kinase / FAD-AMP lyase (cyclizing): TKFC (114220283).
(S)-Malate <=> Pyruvate + CO2. (S)-Malate + NADP+ <=> Pyruvate + CO2 + NADPH + H+ (R00216, EC 1.1.1.40). Catalysed by malate dehydrogenase (oxaloacetate-decarboxylating)(NADP+): ME1 (114213035), ME3 (114226616).
D-Ribose 5-phosphate <=> 5-Phospho-alpha-D-ribose 1-diphosphate. ATP + D-Ribose 5-phosphate <=> AMP + 5-Phospho-alpha-D-ribose 1-diphosphate (R01049, EC 2.7.6.1). Catalysed by ribose-phosphate pyrophosphokinase: PRPS1 (114198335), PRPS2 (114218070), PRPS1L1 (114221462).
2-Oxoglutarate <=> L-Glutamate. L-Glutamate + NADP+ + H2O <=> 2-Oxoglutarate + Ammonia + NADPH + H+ (R00248, EC 1.4.1.3). Catalysed by glutamate dehydrogenase (NAD(P)+): 114197375, GLUD1 (114205201).
Pyruvate => Acetyl-CoA. Pyruvate + CoA + NAD+ <=> Acetyl-CoA + CO2 + NADH + H+ (R00209, EC 1.2.1.104). Catalysed by pyruvate dehydrogenase E1 component subunit alpha: PDHA2 (114220134), PDHA1 (114223582); pyruvate dehydrogenase E1 component subunit beta: PDHB (114214674); dihydrolipoyl dehydrogenase: DLD; pyruvate dehydrogenase E2 component (dihydrolipoyllysine-residue acetyltransferase): DLAT (114211315).
Butanoyl-CoA => Crotonoyl-CoA. Butanoyl-CoA + FAD <=> FADH2 + Crotonoyl-CoA (R01175, EC 1.3.3.6, 1.3.8.1). Catalysed by acyl-CoA oxidase: ACOX3, ACOX1; butyryl-CoA dehydrogenase: ACADS.
2-Oxoglutarate => Succinyl-CoA. 2-Oxoglutarate + CoA + NAD+ <=> Succinyl-CoA + CO2 + NADH + H+ (R08549, EC 1.2.1.105). Catalysed by 2-oxoglutarate dehydrogenase E1 component: OGDH, OGDHL; dihydrolipoyl dehydrogenase: DLD; 2-oxoglutarate dehydrogenase E2 component (dihydrolipoamide succinyltransferase): DLST.
alpha-D-Glucose 6-phosphate <=> beta-D-Fructose 6-phosphate (R02740, EC 5.3.1.9). Catalysed by glucose-6-phosphate isomerase: GPI.
L-Serine => Ammonia + Pyruvate. L-Serine <=> Pyruvate + Ammonia (R00220, EC 4.3.1.17, 4.3.1.19). Catalysed by L-serine/L-threonine ammonia-lyase: SDS (114219030), SDSL (114219199).
Ammonia => Carbamoyl phosphate. 2 ATP + Ammonia + CO2 + H2O <=> 2 ADP + Orthophosphate + Carbamoyl phosphate (R00149, EC 6.3.4.16). Catalysed by carbamoyl-phosphate synthase (ammonia): CPS1 (114215934).
D-Gluconic acid => 6-Phospho-D-gluconate. ATP + D-Gluconic acid <=> ADP + 6-Phospho-D-gluconate (R01737, EC 2.7.1.12). Catalysed by gluconokinase: IDNK (114223344).
Formaldehyde => Formate. S-Formylglutathione + H2O <=> Formate + Glutathione (R00527, EC 3.1.2.12). Catalysed by S-formylglutathione hydrolase: ESD (114211398).
Formaldehyde => Formate. S-(Hydroxymethyl)glutathione + NAD+ <=> S-Formylglutathione + NADH + H+ (R06983, EC 1.1.1.284). Catalysed by S-(hydroxymethyl)glutathione dehydrogenase / alcohol dehydrogenase: 114203126, 114203129.
D-Glucono-1,5-lactone => D-Gluconic acid. D-Glucono-1,5-lactone + H2O <=> D-Gluconic acid (R01519, EC 3.1.1.17). Catalysed by gluconolactonase: RGN (114216841).

Name of this pathway: Carbon metabolism - Eumetopias jubatus (Steller sea lion)
KEGG pathway eju01200
Class: Pathway map

Carbon metabolism is the most basic aspect of life. This map presents an overall view of central carbon metabolism, where the number of carbons is shown for each compound denoted by a circle, excluding a cofactor (CoA, CoM, THF, or THMPT) that is replaced by an asterisk. The map contains carbon utilization pathways of glycolysis (map00010), pentose phosphate pathway (map00030), and citrate cycle (map00020), and six known carbon fixation pathways (map00710 and map00720) as well as some pathways of methane metabolism (map00680). The six carbon fixation pathways are: (1) reductive pentose phosphate cycle (Calvin cycle) in plants and cyanobacteria that perform oxygenic photosynthesis, (2) reductive citrate cycle in photosynthetic green sulfur bacteria and some chemolithoautotrophs, (3) 3-hydroxypropionate bi-cycle in photosynthetic green nonsulfur bacteria, two variants of 4-hydroxybutyrate pathways in Crenarchaeota called (4) hydroxypropionate-hydroxybutyrate cycle and (5) dicarboxylate-hydroxybutyrate cycle, and (6) reductive acetyl-CoA pathway in methanogenic bacteria.

## Modules complete in this genome
Serine biosynthesis, glycerate-3P => serine (M00020)
Citrate cycle, first carbon oxidation, oxaloacetate => 2-oxoglutarate (M00010)
Citrate cycle, second carbon oxidation, 2-oxoglutarate => oxaloacetate (M00011)
Glycolysis, core module involving three-carbon compounds (M00002)
Pentose phosphate pathway (Pentose phosphate cycle) (M00004)
PRPP biosynthesis, ribose-5P => PRPP (M00005)
Pentose phosphate pathway, oxidative phase, glucose-6P => ribulose-5P (M00006)
Glycolysis (Embden-Meyerhof pathway), glucose => pyruvate (M00001)
Pentose phosphate pathway, non-oxidative phase, fructose-6P => ribose-5P (M00007)
Citrate cycle (TCA cycle, Krebs cycle) (M00009)
Propanoyl-CoA metabolism, propanoyl-CoA => succinyl-CoA (M00741)
Glycine cleavage system (M00621)
Pyruvate oxidation, pyruvate => acetyl-CoA (M00307)
